One subsystem of 585528.11 (emmamglass/bacterialvaginosis_interactions), a genome-scale metabolic model of Gardnerella vaginalis ATCC 14018 = JCM 11026: 9 reactions and 6 genes.
The model file names no subsystems; reactions are grouped by the subsystem or pathway that their identifiers have in BiGG, VMH, KEGG or MetaCyc, so a group may be only a fragment of its pathway.
Gene identifiers with a prefix, such as tfr:BR63_04245, appear to be sequence matches in KEGG and can belong to other species.

1. (E)-4-hydroxy-3-methylbut-2-en-1-yl diphosphate reductase, EC 1.17.1.2
   1-Hydroxy-2-methyl-2-butenyl 4-diphosphate + NADH + H+ => DMAPP + H2O + NAD  (cytosol)
   Genes: tfr:BR63_04245

2. (2E,6E)-farnesyl diphosphate synthetase, EC 2.5.1.1
   Isopentenyldiphosphate + DMAPP => PPi + H+ + Geranyldiphosphate  (cytosol)
   Genes: gvg:HMPREF0421_20604

3. (2E,6E)-farnesyl diphosphate synthase, EC 2.5.1.10
   Geranyldiphosphate + Isopentenyldiphosphate => Farnesyldiphosphate + PPi + H+  (cytosol)
   Genes: gvg:HMPREF0421_20604

4. Trans,Trans-Farnesyl-Diphosphate:Isopentenyl-Diphosphate Farnesyltranstransferase, EC 2.5.1.29
   Isopentenyldiphosphate + Farnesyldiphosphate => Geranylgeranyl diphosphate + PPi + H+  (cytosol)
   Genes: gvg:HMPREF0421_20604

5. Isopentenylpyrophosphate Isomerase, EC 5.3.3.2
   Isopentenyldiphosphate <=> DMAPP  (cytosol)
   Genes: gvg:HMPREF0421_21151

6. (E)-4-hydroxy-3-methylbut-2-en-1-yl diphosphate reductase, EC 1.17.1.2
   NADPH + H+ + 1-Hydroxy-2-methyl-2-butenyl 4-diphosphate => H2O + NADP + Isopentenyldiphosphate  (cytosol)
   Genes: tfr:BR63_04245

7. Di-Trans,Poly-Cis-Decaprenyl-Diphosphate:Isopentenyl-Diphosphate, EC 2.5.1.31
   7 Isopentenyldiphosphate + trans,trans,cis-Geranylgeranyl diphosphate => 7 PPi + 7 H+ + Bactoprenyl diphosphate  (cytosol)
   Genes: gvg:HMPREF0421_20508

8. Atp:(R)-5-Diphosphomevalonate Carboxy-Lyase (Adding Atp; Isopentenyl-Diphosphate-Forming), EC 4.1.1.33
   5-diphosphomevalonate + ATP => Isopentenyldiphosphate + ADP + Phosphate + CO2  (cytosol)
   Genes: gvg:HMPREF0421_21152

9. Hydroxymethylglutaryl-Coa Reductase, EC 1.1.1.88
   Mevalonic acid + 2 NAD + CoA <=> HMG-CoA + 2 NADH + 2 H+  (cytosol)
   Genes: gvg:HMPREF0421_21108

Subsystem: Terpenoid backbone biosynthesis